Cardiolipin Biosynthesis CL(18:2(9Z,12Z)/18:1(9Z)/16:1(9Z)/16:0) (PW300817)

Organism: Mus musculus
Category: Metabolic
Propagated by homology from PW219106

Reactions among these elements
1. Dihydroxyacetone phosphate + NADH => Glycerol 3-phosphate + NAD; catalyst: Glycerol-3-phosphate dehydrogenase [NAD(+)], cytoplasmic (Gpd1)
2. Linoleoyl-CoA + Glycerol 3-phosphate => Coenzyme A + LysoPA(18:2(9Z,12Z)/0:0); catalyst: Glycerol-3-phosphate acyltransferase (Gpam), glycerol-3-phosphate acyltransferase
3. LysoPA(18:2(9Z,12Z)/0:0) + Oleoyl-CoA => PA(18:2(9Z,12Z)/18:1(9Z)) + Coenzyme A; catalyst: 1-Acyl-sn-glycerol-3-phosphate acyltransferase epsilon (Agpat5)
4. Cytidine triphosphate + PA(18:2(9Z,12Z)/18:1(9Z)) => Pyrophosphate + CDP-DG(18:2(9Z,12Z)/18:1(9Z)); catalyst: Phosphatidate cytidylyltransferase 2 (Cds2)
5. CDP-DG(18:2(9Z,12Z)/18:1(9Z)) + Glycerol 3-phosphate => PGP(18:2(9Z,12Z)/18:1(9Z)) + Cytidine monophosphate; catalyst: CDP-diacylglycerol--glycerol-3-phosphate 3-phosphatidyltransferase, mitochondrial (Pgs1)

Proteins
Glycerol-3-phosphate dehydrogenase [NAD(+)], cytoplasmic (Gpd1, P13707); Glycerol-3-phosphate dehydrogenase [NAD(+)], cytoplasmic (Gpd1, Q5DTS5); 1-Acyl-sn-glycerol-3-phosphate acyltransferase epsilon (Agpat5, Q9D1E8); 1-acyl-sn-glycerol-3-phosphate acyltransferase epsilon (Agpat5, Q8CGN6); Phosphatidate cytidylyltransferase 2 (Cds2, Q99L43); Phosphatidate cytidylyltransferase 2 (Cds2, Q6NSU1); CDP-diacylglycerol--glycerol-3-phosphate 3-phosphatidyltransferase, mitochondrial (Pgs1, Q8BHF7); CDP-diacylglycerol--glycerol-3-phosphate 3-phosphatidyltransferase, mitochondrial (Pgs1, Q8R4R7); Phosphatidylglycerophosphatase and protein-tyrosine phosphatase 1 (Ptpmt1, Q66GT5); Phosphatidylglycerophosphatase and protein-tyrosine phosphatase 1 (Ptpmt1, Q9D622); Glycerol-3-phosphate acyltransferase; Cardiolipin synthase

Genes in the diagram
Gpam, Crls1

Metabolites
CDP-DG(16:1(9Z)/16:0); CDP-DG(18:2(9Z,12Z)/18:1(9Z)); Coenzyme A; Cytidine monophosphate; Cytidine triphosphate; Dihydroxyacetone phosphate; Glycerol 3-phosphate; Hydrogen Ion; Linoleoyl-CoA; LysoPA(18:2(9Z,12Z)/0:0); NAD; NADH; Oleoyl-CoA; PA(18:2(9Z,12Z)/18:1(9Z)); PG(16:0/16:0); PGP(18:2(9Z,12Z)/18:1(9Z)); Phosphate; Pyrophosphate; Water

Summary
Cardiolipin (CL) is an important component of the inner mitochondrial membrane where it constitutes about 20% of the total lipid composition. It is essential for the optimal function of numerous enzymes that are involved in mitochondrial energy metabolism (Wikipedia). Cardiolipin biosynthesis occurs mainly in the mitochondria, but there also exists an alternative synthesis route for CDP-diacylglycerol that takes place in the endoplasmic reticulum. This second route may supplement this pathway. All membrane-localized enzymes are coloured dark green in the image. First, dihydroxyacetone phosphate (or glycerone phosphate) from glycolysis is used by the cytosolic enzyme glycerol-3-phosphate dehydrogenase [NAD(+)] to synthesize sn-glycerol 3-phosphate. Second, the mitochondrial outer membrane enzyme glycerol-3-phosphate acyltransferase esterifies an acyl-group to the sn-1 position of sn-glycerol 3-phosphate to form 1-acyl-sn-glycerol 3-phosphate (lysophosphatidic acid or LPA). Third, the enzyme 1-acyl-sn-glycerol-3-phosphate acyltransferase converts LPA into phosphatidic acid (PA or 1,2-diacyl-sn-glycerol 3-phosphate) by esterifying an acyl-group to the sn-2 position of the glycerol backbone. PA is then transferred to the inner mitochondrial membrane to continue cardiolipin synthesis. Fourth, magnesium-dependent phosphatidate cytidylyltransferase catalyzes the conversion of PA into CDP-diacylglycerol. Fifth, CDP-diacylglycerol--glycerol-3-phosphate 3-phosphatidyltransferase synthesizes phosphatidylglycerophosphate (PGP). Sixth, phosphatidylglycerophosphatase and protein-tyrosine phosphatase dephosphorylates PGP to form phosphatidylglycerol (PG). Last, cardiolipin synthase catalyzes the synthesis of cardiolipin by transferring a phosphatidyl group from a second CDP-diacylglycerol to PG. It requires a divalent metal cation cofactor.